A KEGG organism pathway
Organism: Burkholderia plantarii PG1 (Prokaryotes > Bacteria > Betaproteobacteria > Burkholderia)
The steps and any description are KEGG's general ones. This genome's genes are matched to them by orthology.

Reaction sequence 1
Step 1: Palmitoyl-CoA => trans-Hexadec-2-enoyl-CoA. Palmitoyl-CoA + FAD <=> trans-Hexadec-2-enoyl-CoA + FADH2 (R01279, EC 1.3.3.6, 1.3.8.7). Catalysed by acyl-CoA oxidase: BGL_1c19650; acyl-CoA dehydrogenase: BGL_1c14830, BGL_1c20270, BGL_1c21020, BGL_1c27530, BGL_2c22380.
Step 2: trans-Hexadec-2-enoyl-CoA <=> (S)-3-Hydroxyhexadecanoyl-CoA. (S)-3-Hydroxyhexadecanoyl-CoA <=> trans-Hexadec-2-enoyl-CoA + H2O (R04738, EC 4.2.1.17). Catalysed by enoyl-CoA hydratase: paaG1 (BGL_1c04320).
Step 3: (S)-3-Hydroxyhexadecanoyl-CoA <=> 3-Oxopalmitoyl-CoA. (S)-3-Hydroxyhexadecanoyl-CoA + NAD+ <=> 3-Oxopalmitoyl-CoA + NADH + H+ (R04737, EC 1.1.1.35). Catalysed by 3-hydroxyacyl-CoA dehydrogenase: hbd2 (BGL_1c23240), hbd4 (BGL_1c32340), hbd5 (BGL_1c33750).
Step 4: 3-Oxopalmitoyl-CoA <=> Tetradecanoyl-CoA + Acetyl-CoA. Tetradecanoyl-CoA + Acetyl-CoA <=> CoA + 3-Oxopalmitoyl-CoA (R03991, EC 2.3.1.16). Catalysed by acetyl-CoA acyltransferase: fadA (BGL_1c23220), BGL_1c32330.
Step 5: Tetradecanoyl-CoA => trans-Tetradec-2-enoyl-CoA. Tetradecanoyl-CoA + FAD <=> trans-Tetradec-2-enoyl-CoA + FADH2 (R03990, EC 1.3.3.6, 1.3.8.7). Catalysed by acyl-CoA oxidase: BGL_1c19650; acyl-CoA dehydrogenase: BGL_1c14830, BGL_1c20270, BGL_1c21020, BGL_1c27530, BGL_2c22380.
Step 6: trans-Tetradec-2-enoyl-CoA <=> (S)-3-Hydroxytetradecanoyl-CoA. (S)-3-Hydroxytetradecanoyl-CoA <=> trans-Tetradec-2-enoyl-CoA + H2O (R04740, EC 4.2.1.17). Catalysed by enoyl-CoA hydratase: paaG1.
Step 7: (S)-3-Hydroxytetradecanoyl-CoA <=> 3-Oxotetradecanoyl-CoA. (S)-3-Hydroxytetradecanoyl-CoA + NAD+ <=> 3-Oxotetradecanoyl-CoA + NADH (R04739, EC 1.1.1.35). Catalysed by 3-hydroxyacyl-CoA dehydrogenase: hbd2, hbd4, hbd5.
Step 8: 3-Oxotetradecanoyl-CoA <=> Lauroyl-CoA + Acetyl-CoA. Lauroyl-CoA + Acetyl-CoA <=> CoA + 3-Oxotetradecanoyl-CoA (R03858, EC 2.3.1.16). Catalysed by acetyl-CoA acyltransferase: fadA, BGL_1c32330.
Step 9: Lauroyl-CoA => 2-trans-Dodecenoyl-CoA. Lauroyl-CoA + FAD <=> 2-trans-Dodecenoyl-CoA + FADH2 (R03857, EC 1.3.3.6, 1.3.8.7). Catalysed by acyl-CoA oxidase: BGL_1c19650; acyl-CoA dehydrogenase: BGL_1c14830, BGL_1c20270, BGL_1c21020, BGL_1c27530, BGL_2c22380.
Step 10: 2-trans-Dodecenoyl-CoA <=> (S)-3-Hydroxydodecanoyl-CoA. (S)-3-Hydroxydodecanoyl-CoA <=> 2-trans-Dodecenoyl-CoA + H2O (R04170, EC 4.2.1.17). Catalysed by enoyl-CoA hydratase: paaG1.
Step 11: (S)-3-Hydroxydodecanoyl-CoA <=> 3-Oxododecanoyl-CoA. (S)-3-Hydroxydodecanoyl-CoA + NAD+ <=> 3-Oxododecanoyl-CoA + NADH + H+ (R04741, EC 1.1.1.35). Catalysed by 3-hydroxyacyl-CoA dehydrogenase: hbd2, hbd4, hbd5.
Step 12: 3-Oxododecanoyl-CoA <=> Decanoyl-CoA + Acetyl-CoA. Decanoyl-CoA + Acetyl-CoA <=> CoA + 3-Oxododecanoyl-CoA (R04742, EC 2.3.1.16). Catalysed by acetyl-CoA acyltransferase: fadA, BGL_1c32330.
Step 13: Decanoyl-CoA => trans-Dec-2-enoyl-CoA. Decanoyl-CoA + FAD <=> trans-Dec-2-enoyl-CoA + FADH2 (R04754, EC 1.3.3.6, 1.3.8.7). Catalysed by acyl-CoA oxidase: BGL_1c19650; acyl-CoA dehydrogenase: BGL_1c14830, BGL_1c20270, BGL_1c21020, BGL_1c27530, BGL_2c22380.
Step 14: trans-Dec-2-enoyl-CoA <=> (S)-Hydroxydecanoyl-CoA. (S)-Hydroxydecanoyl-CoA <=> trans-Dec-2-enoyl-CoA + H2O (R04744, EC 4.2.1.17). Catalysed by enoyl-CoA hydratase: paaG1.
Step 15: (S)-Hydroxydecanoyl-CoA <=> 3-Oxodecanoyl-CoA. (S)-Hydroxydecanoyl-CoA + NAD+ <=> 3-Oxodecanoyl-CoA + NADH + H+ (R04743, EC 1.1.1.35). Catalysed by 3-hydroxyacyl-CoA dehydrogenase: hbd2, hbd4, hbd5.
Step 16: 3-Oxodecanoyl-CoA <=> Octanoyl-CoA + Acetyl-CoA. Octanoyl-CoA + Acetyl-CoA <=> CoA + 3-Oxodecanoyl-CoA (R03778, EC 2.3.1.16). Catalysed by acetyl-CoA acyltransferase: fadA, BGL_1c32330.
Step 17: Octanoyl-CoA => trans-Oct-2-enoyl-CoA. Octanoyl-CoA + FAD <=> trans-Oct-2-enoyl-CoA + FADH2 (R03777, EC 1.3.3.6, 1.3.8.7). Catalysed by acyl-CoA oxidase: BGL_1c19650; acyl-CoA dehydrogenase: BGL_1c14830, BGL_1c20270, BGL_1c21020, BGL_1c27530, BGL_2c22380.
Step 18: trans-Oct-2-enoyl-CoA <=> (S)-3-Hydroxyoctanoyl-CoA. (S)-3-Hydroxyoctanoyl-CoA <=> trans-Oct-2-enoyl-CoA + H2O (R04746, EC 4.2.1.17). Catalysed by enoyl-CoA hydratase: paaG1.
Step 19: (S)-3-Hydroxyoctanoyl-CoA <=> 3-Oxooctanoyl-CoA. (S)-3-Hydroxyoctanoyl-CoA + NAD+ <=> 3-Oxooctanoyl-CoA + NADH + H+ (R04745, EC 1.1.1.35). Catalysed by 3-hydroxyacyl-CoA dehydrogenase: hbd2, hbd4, hbd5.
Step 20: 3-Oxooctanoyl-CoA <=> Hexanoyl-CoA + Acetyl-CoA. Hexanoyl-CoA + Acetyl-CoA <=> CoA + 3-Oxooctanoyl-CoA (R04747, EC 2.3.1.16). Catalysed by acetyl-CoA acyltransferase: fadA, BGL_1c32330.
Step 21: Hexanoyl-CoA => trans-Hex-2-enoyl-CoA. Hexanoyl-CoA + FAD <=> trans-Hex-2-enoyl-CoA + FADH2 (R04751, EC 1.3.3.6, 1.3.8.7). Catalysed by acyl-CoA oxidase: BGL_1c19650; acyl-CoA dehydrogenase: BGL_1c14830, BGL_1c20270, BGL_1c21020, BGL_1c27530, BGL_2c22380.
Step 22: trans-Hex-2-enoyl-CoA <=> (S)-Hydroxyhexanoyl-CoA. (S)-Hydroxyhexanoyl-CoA <=> trans-Hex-2-enoyl-CoA + H2O (R04749, EC 4.2.1.17). Catalysed by enoyl-CoA hydratase: paaG1.
Step 23: (S)-Hydroxyhexanoyl-CoA <=> 3-Oxohexanoyl-CoA. (S)-Hydroxyhexanoyl-CoA + NAD+ <=> 3-Oxohexanoyl-CoA + NADH + H+ (R04748, EC 1.1.1.35). Catalysed by 3-hydroxyacyl-CoA dehydrogenase: hbd2, hbd4, hbd5.
Step 24: 3-Oxohexanoyl-CoA <=> Butanoyl-CoA + Acetyl-CoA. Acetyl-CoA + Butanoyl-CoA <=> CoA + 3-Oxohexanoyl-CoA (R01177, EC 2.3.1.16, 2.3.1.9). Catalysed by acetyl-CoA C-acetyltransferase: BGL_1c21770, BGL_1c22180, BGL_1c34200, BGL_2c15200; acetyl-CoA acyltransferase: fadA, BGL_1c32330.
Step 25: Butanoyl-CoA => Crotonoyl-CoA. Butanoyl-CoA + FAD <=> FADH2 + Crotonoyl-CoA (R01175, EC 1.3.3.6, 1.3.8.7). Catalysed by acyl-CoA oxidase: BGL_1c19650; acyl-CoA dehydrogenase: BGL_1c14830, BGL_1c20270, BGL_1c21020, BGL_1c27530, BGL_2c22380.
Step 26: Crotonoyl-CoA <=> (S)-3-Hydroxybutanoyl-CoA. (S)-3-Hydroxybutanoyl-CoA <=> Crotonoyl-CoA + H2O (R03026, EC 4.2.1.17). Catalysed by enoyl-CoA hydratase: paaG1.
Step 27: (S)-3-Hydroxybutanoyl-CoA <=> Acetoacetyl-CoA. (S)-3-Hydroxybutanoyl-CoA + NAD+ <=> Acetoacetyl-CoA + NADH + H+ (R01975, EC 1.1.1.35). Catalysed by 3-hydroxyacyl-CoA dehydrogenase: hbd2, hbd4, hbd5.
Step 28: Acetoacetyl-CoA <=> Acetyl-CoA. 2 Acetyl-CoA <=> CoA + Acetoacetyl-CoA (R00238, EC 2.3.1.16, 2.3.1.9). Catalysed by acetyl-CoA C-acetyltransferase: BGL_1c21770, BGL_1c22180, BGL_1c34200, BGL_2c15200; acetyl-CoA acyltransferase: fadA, BGL_1c32330.

Further reactions
- Hexadecanoic acid <=> Palmitoyl-CoA. ATP + Hexadecanoic acid + CoA <=> AMP + Palmitoyl-CoA + Diphosphate (R01280, EC 6.2.1.3). Catalysed by long-chain-fatty-acid---CoA ligase: fadD (BGL_1c04380), BGL_1c16420, BGL_1c20390, lcfB (BGL_1c30650), BGL_2c00910, BGL_2c11940.
- Glutaryl-CoA => Crotonoyl-CoA. Glutaryl-CoA + FAD <=> FADH2 + Crotonoyl-CoA + CO2 (R02487, EC 1.3.8.6). Catalysed by glutaryl-CoA dehydrogenase: BGL_1c06830.
- Primary alcohol <=> Aldehyde. Primary alcohol + NAD+ <=> Aldehyde + NADH + H+ (R00623, EC 1.1.1.1). Catalysed by S-(hydroxymethyl)glutathione dehydrogenase / alcohol dehydrogenase: BGL_1c31020, BGL_2c12510; alcohol dehydrogenase, propanol-preferring: adh (BGL_2c07220); alcohol dehydrogenase: BGL_2c21120.
- Aldehyde <=> Fatty acid. Aldehyde + NAD+ + H2O <=> Fatty acid + NADH + H+ (R00631, EC 1.2.1.3). Catalysed by aldehyde dehydrogenase (NAD+): BGL_1c29390, BGL_2c16200, BGL_2c25890.
- Oxidized rubredoxin => Reduced rubredoxin. 2 Reduced rubredoxin + NAD+ + H+ <=> 2 Oxidized rubredoxin + NADH (R02000, EC 1.18.1.3). Catalysed by 3-phenylpropionate/trans-cinnamate dioxygenase ferredoxin reductase component: BGL_2c12490, BGL_2c24800.

This pathway is Fatty acid degradation - Burkholderia plantarii PG1.
KEGG pathway bgp00071
Class: Metabolism > Lipid metabolism

Modules complete in this genome
- beta-Oxidation, acyl-CoA synthesis (M00086)
- beta-Oxidation (M00087)
